Faecalibacterium_SEED_model (itsamit/Type-2-diabetes): Starch and sucrose metabolism
Organism: an organism or community that the file does not name
11 reactions and 16 genes.
The model file names no subsystems; reactions are grouped by the subsystem or pathway that their identifiers have in BiGG, VMH, KEGG or MetaCyc, so a group may be only a fragment of its pathway.

reaction | equation | compartment | EC | gene rule | PMID
rxn00022_c0: maltose glucohydrolase | H2O + Maltose => 2 D-Glucose | cytosol_0 | 3.2.1.20 | fig|6666666.1102738.peg.2867 or fig|6666666.1102738.peg.2105 | -
rxn08127_c0: Amylomaltase (maltotetraose) | Maltose + Maltotetraose <=> D-Glucose + Maltopentaose | cytosol_0 | 2.4.1.25, 2.4.1.8, 3.2.1.20 | fig|6666666.1102738.peg.1619 or fig|6666666.1102738.peg.2016 | -
rxn08128_c0: Amylomaltase (maltopentaose) | Maltose + Maltopentaose <=> D-Glucose + Maltohexaose | cytosol_0 | 2.4.1.25, 2.4.1.8, 3.2.1.20 | fig|6666666.1102738.peg.2016 or fig|6666666.1102738.peg.1619 | -
rxn00606_c0: alpha,alpha-Trehalose-6-phosphate phosphoglucohydrolase | H2O + Trehalose 6-phosphate <=> D-Glucose + D-glucose-6-phosphate | cytosol_0 | 3.2.1.122, 3.2.1.93 | fig|6666666.1102738.peg.923 | -
rxn08126_c0: Amylomaltase (maltotriose) | Maltose + Amylotriose <=> D-Glucose + Maltotetraose | cytosol_0 | 2.4.1.25, 2.4.1.8, 3.2.1.20 | fig|6666666.1102738.peg.1619 or fig|6666666.1102738.peg.2016 | -
rxn00007_c0: alpha,alpha-Trehalose glucohydrolase | H2O + TRHL <=> 2 D-Glucose | cytosol_0 | 3.2.1.28 | fig|6666666.1102738.peg.3179 or fig|6666666.1102738.peg.3180 | -
rxn00695_c0: ATP alpha D glucose 1 phosphate adenylyltransferase | ATP + Glucose-1-phosphate <=> PPi + ADPglucose | cytosol_0 | 2.7.7.27 | fig|6666666.1102738.peg.2550 and fig|6666666.1102738.peg.2549 | -
rxn00020_c0: cellobiose glucohydrolase | H2O + CELB => 2 beta-D-Glucose | cytosol_0 | 3.2.1.21 | fig|6666666.1102738.peg.1984 or fig|6666666.1102738.peg.1985 or fig|6666666.1102738.peg.1986 | -
rxn01215_c0: 3 phospho D glyceroyl phosphate alpha D glucose 1 phosphate 6 phosphotransferase | H+ + Glucose-1-phosphate + 1,3-Bisphospho-D-glycerate <=> 3-Phosphoglycerate + alpha-D-glucose-1,6-biphosphate | cytosol_0 | 2.7.1.106 | fig|6666666.1102738.peg.168 or fig|6666666.1102738.peg.1141 | -
rxn00607_c0: Maltose-6'-phosphate 6-phosphoglucohydrolase | H2O + maltose-6-phosphate => D-Glucose + D-glucose-6-phosphate | cytosol_0 | 3.2.1.122 | fig|6666666.1102738.peg.1333 or fig|6666666.1102738.peg.2340 | -
rxn00222_c0: cellobiose glucohydrolase | H2O + CELB => 2 D-Glucose | cytosol_0 | 3.2.1.21, 3.2.1.74 | fig|6666666.1102738.peg.1986 or fig|6666666.1102738.peg.1985 or fig|6666666.1102738.peg.1984 | -

Genes: fig|6666666.1102738.peg.2867, fig|6666666.1102738.peg.2105, fig|6666666.1102738.peg.1619, fig|6666666.1102738.peg.2016, fig|6666666.1102738.peg.2550, fig|6666666.1102738.peg.2549, fig|6666666.1102738.peg.1984, fig|6666666.1102738.peg.1985, fig|6666666.1102738.peg.1986, fig|6666666.1102738.peg.168, fig|6666666.1102738.peg.1141, fig|6666666.1102738.peg.923, fig|6666666.1102738.peg.1333, fig|6666666.1102738.peg.2340, fig|6666666.1102738.peg.3179, fig|6666666.1102738.peg.3180